Degradation of aromatic compounds - Aquipluma nitroreducens
KEGG pathway anf01220
Organism: Aquipluma nitroreducens (Prokaryotes > Bacteria > Bacteroidota > Aquipluma)
Genes are placed on KEGG's reference pathway by orthology. The organism may not use every step.
Class: Pathway map

[Reactions]
- 4-Hydroxy-2-oxopentanoate => Pyruvate + Acetaldehyde. Acetaldehyde + Pyruvate <=> 4-Hydroxy-2-oxopentanoate (R00750, EC 4.1.3.39). Catalysed by 4-hydroxy 2-oxovalerate aldolase: AQPE_3661.
- Benzoate => (1R,6S)-1,6-Dihydroxycyclohexa-2,4-diene-1-carboxylate. Benzoate + NADH + H+ + Oxygen <=> (1R,6S)-1,6-Dihydroxycyclohexa-2,4-diene-1-carboxylate + NAD+ (R05621, EC 1.14.12.10). Catalysed by benzoate/toluate 1,2-dioxygenase reductase component: AQPE_1456.
- Toluate => cis-1,2-Dihydroxy-4-methylcyclohexa-3,5-diene-1-carboxylate. Toluate + Oxygen + NADH + H+ <=> cis-1,2-Dihydroxy-4-methylcyclohexa-3,5-diene-1-carboxylate + NAD+ (R05290, EC 1.14.12.-). Catalysed by benzoate/toluate 1,2-dioxygenase reductase component: AQPE_1456.
- o-Toluate => 1,2-Dihydroxy-6-methylcyclohexa-3,5-dienecarboxylate. o-Toluate + Oxygen + NADH + H+ <=> 1,2-Dihydroxy-6-methylcyclohexa-3,5-dienecarboxylate + NAD+ (R05428, EC 1.14.12.-). Catalysed by benzoate/toluate 1,2-dioxygenase reductase component: AQPE_1456.
- m-Methylbenzoate => 1,6-Dihydroxy-5-methylcyclohexa-2,4-dienecarboxylate. m-Methylbenzoate + NADH + Oxygen + H+ <=> 1,6-Dihydroxy-5-methylcyclohexa-2,4-dienecarboxylate + NAD+ (R05665, EC 1.14.12.-). Catalysed by benzoate/toluate 1,2-dioxygenase reductase component: AQPE_1456.
- Toluate => cis-1,2-Dihydroxy-4-methylcyclohexa-3,5-diene-1-carboxylate. Toluate + Oxygen + NADPH + H+ <=> cis-1,2-Dihydroxy-4-methylcyclohexa-3,5-diene-1-carboxylate + NADP+ (R05291, EC 1.14.12.-). Catalysed by benzoate/toluate 1,2-dioxygenase reductase component: AQPE_1456.
- Benzoate => (1R,6S)-1,6-Dihydroxycyclohexa-2,4-diene-1-carboxylate. Benzoate + NADPH + H+ + Oxygen <=> (1R,6S)-1,6-Dihydroxycyclohexa-2,4-diene-1-carboxylate + NADP+ (R05622, EC 1.14.12.10). Catalysed by benzoate/toluate 1,2-dioxygenase reductase component: AQPE_1456.
- epsilon-Caprolactone => 6-Hydroxyhexanoic acid. epsilon-Caprolactone + H2O <=> 6-Hydroxyhexanoic acid (R03751, EC 3.1.1.17). Catalysed by gluconolactonase: AQPE_3770.
- 2-Fluorobenzoate => 6-Fluorocyclohexadiene-cis,cis-1,2-diol-1-carboxylate. 2-Fluorobenzoate + NADH + H+ + Oxygen <=> 6-Fluorocyclohexadiene-cis,cis-1,2-diol-1-carboxylate + NAD+ (R08101, EC 1.14.12.10). Catalysed by benzoate/toluate 1,2-dioxygenase reductase component: AQPE_1456.
- 3-Fluorobenzoate => 5-Fluorocyclohexadiene-cis,cis-1,2-diol-1-carboxylate. 3-Fluorobenzoate + NADH + H+ + Oxygen <=> 5-Fluorocyclohexadiene-cis,cis-1,2-diol-1-carboxylate + NAD+ (R08109, EC 1.14.12.10). Catalysed by benzoate/toluate 1,2-dioxygenase reductase component: AQPE_1456.
- 4-Fluorobenzoate => 4-Fluorocyclohexadiene-cis,cis-1,2-diol-1-carboxylate. 4-Fluorobenzoate + NADH + H+ + Oxygen <=> 4-Fluorocyclohexadiene-cis,cis-1,2-diol-1-carboxylate + NAD+ (R08110, EC 1.14.12.10). Catalysed by benzoate/toluate 1,2-dioxygenase reductase component: AQPE_1456.
